One subsystem of output_pathwaytools_UTI89 (PaulineGHG/aucomana), a genome-scale metabolic model of an organism or community that the file does not name: 4 reactions and 7 genes.

1. putative transferase
   dTTP + H+ + α-D-glucopyranose 1-phosphate → dTDP-α-D-glucose + diphosphate  (cytosol)
   Genes: (UTI89_C2310) or (UTI89_C2241) or (UTI89_C4345)

2. RfbB, subunit of dTDP-glucose 4,6-dehydratase
   dTDP-α-D-glucose → H2O + dTDP-4-dehydro-6-deoxy-α-D-glucopyranose  (cytosol)
   Genes: (UTI89_C2312) or (UTI89_C4344)

3. TDP-4-oxo-6-deoxy-D-glucose transaminase
   dTDP-4-amino-4,6-dideoxy-α-D-galactose + 2-oxoglutarate ⇌ dTDP-4-dehydro-6-deoxy-α-D-glucopyranose + L-glutamate  (cytosol)
   Genes: UTI89_C4347

4. TDP-fucosamine acetyltransferase
   dTDP-4-amino-4,6-dideoxy-α-D-galactose + acetyl-CoA → H+ + dTDP-4-acetamido-α-D-fucose + CoA  (cytosol)
   Genes: UTI89_C4346

Subsystem: dTDP-N-acetylthomosamine biosynthesis